Shewanella oneidensis MR-1 (ModelSEED/ProjectNotebooks): Amino sugar and nucleotide sugar metabolism
Organism: Shewanella oneidensis
11 reactions and 11 genes.
The model file names no subsystems; reactions are grouped by the subsystem or pathway that their identifiers have in BiGG, VMH, KEGG or MetaCyc, so a group may be only a fragment of its pathway.

reaction | equation | compartment | EC | gene rule | PMID
rxn01484: N-Acetyl-D-glucosamine-6-phosphate amidohydrolase | N-Acetyl-D-glucosamine 6-phosphate + H2O ⇌ D-Glucosamine phosphate + Acetate | cytosol | 3.5.1.25 | peg_3196 | -
rxn00552: D-Glucosamine-6-phosphate ketol-isomerase(deaminating) | D-Glucosamine phosphate + H2O → D-fructose-6-phosphate + NH3 | cytosol | 3.5.99.6 | peg_3197 | -
rxn01485: D-Glucosamine 1-phosphate 1,6-phosphomutase | D-Glucosamine1-phosphate ⇌ D-Glucosamine phosphate | cytosol | 5.4.2.10 | peg_1114 | -
rxn03638: Acetyl-CoA:D-glucosamine-1-phosphate N-acetyltransferase | D-Glucosamine1-phosphate + Acetyl-CoA → CoA + H+ + N-Acetyl-D-glucosamine1-phosphate | cytosol | 2.3.1.157 | peg_4310 | -
rxn00293: UTP:N-acetyl-alpha-D-glucosamine-1-phosphate uridylyltransferase | UTP + N-Acetyl-D-glucosamine1-phosphate ⇌ UDP-N-acetylglucosamine + PPi | cytosol | 2.7.7.23 | peg_4310 | -
rxn00295: UDP-N-acetyl-D-glucosamine 4-epimerase | UDP-N-acetylglucosamine ⇌ UDP-N-acetyl-D-galactosamine | cytosol | 5.1.3.2, 5.1.3.7 | peg_2892 or peg_1530 | -
rxn00461: Phosphoenolpyruvate:UDP-N-acetyl-D-glucosamine | UDP-N-acetylglucosamine + Phosphoenolpyruvate ⇌ UDP-N-acetylglucosamine enolpyruvate + Phosphate + H+ | cytosol | 2.5.1.7 | peg_3586 | -
rxn02285: UDP-N-acetylmuramate:NADP+ oxidoreductase | UDP-N-acetylglucosamine enolpyruvate + NADPH + H+ → NADP + UDP-MurNAc | cytosol | 1.1.1.158, 1.3.1.98 | peg_197 | -
rxn01316: N-Acetylneuraminate pyruvate-lyase (pyruvate-phosphorylating) | H2O + N-Acetyl-D-mannosamine + Phosphoenolpyruvate → Phosphate + Neu5Ac + H+ | cytosol | 2.5.1.56, 4.1.3.19 | peg_2978 | -
rxn00827: CTP:N-acylneuraminate cytidylyltransferase | Neu5Ac + CTP → PPi + CMP-N-acetylneuraminate | cytosol | 2.7.7.43 | peg_2986 | -
rxn00016: Hexosaminidase | H2O + Chitobiose ⇌ 2 N-Acetyl-D-glucosamine | cytosol | 3.2.1.52 | peg_3200 | -

Genes: peg_3197, peg_3196, peg_1114, peg_4310, peg_2986, peg_2892, peg_1530, peg_3586, peg_2978, peg_3200, peg_197